Oxidative Phosphorylation in Lascolabacillus massiliensis SIT8
Subsystem of EMBL GEMs Lascolabacillus massiliensis SIT8, a genome-scale metabolic model of Lascolabacillus massiliensis SIT8. It holds 13 reactions and 13 genes.
The model file names no subsystems; reactions are grouped by the subsystem or pathway that their identifiers have in BiGG, VMH, KEGG or MetaCyc, so a group may be only a fragment of its pathway.

1. Calcium transport via ABC system (CA2abc), EC 3.6.3.8
   ATP [cytosol] + H2O [cytosol] + Calcium [extracellular space] => ADP [cytosol] + Calcium [cytosol] + H+ [cytosol] + Phosphate [cytosol]
   Genes: WP_053825989.1

2. Cytochrome oxidase bd (ubiquinol-8: 2 protons) (CYTBD)
   2 H+ [cytosol] + 0.5 O2 [cytosol] + Ubiquinol-8 [cytosol] => H2O [cytosol] + Ubiquinone-8 [cytosol] + 2 H+ [extracellular space]
   Genes: WP_045089583.1 and WP_053826298.1

3. Cytochrome oxidase bd (ubiquinol-8: 2 protons) (periplasm) (CYTBDpp)
   2 H+ [cytosol] + 0.5 O2 [cytosol] + Ubiquinol-8 [cytosol] => H2O [cytosol] + Ubiquinone-8 [cytosol] + 2 H+ [periplasm]
   Genes: WP_045089583.1 and WP_053826298.1

4. Glucose dehydrogenase (ubiquinone-8 as acceptor) (periplasm) (GLCDpp)
   Ubiquinone-8 [cytosol] + D-Glucose [periplasm] + H2O [periplasm] => Ubiquinol-8 [cytosol] + D-Gluconate [periplasm] + H+ [periplasm]
   Genes: WP_082331526.1

5. NADH dehydrogenase (ubiquinone-8 ) (NADH5)
   H+ + NADH + Ubiquinone-8 => NAD+ + Ubiquinol-8  (cytosol)
   Genes: WP_045089307.1

6. NAD transhydrogenase (NADTRHD), EC 1.6.1.3
   NAD+ + NADPH => NADH + NADP+  (cytosol)
   Genes: (WP_053826296.1 and WP_053826297.1) or (WP_045089585.1 and WP_053826296.1 and WP_053826297.1)

7. NAD(P) transhydrogenase (THD2), EC 1.6.1.1
   NADH [cytosol] + NADP+ [cytosol] + 2 H+ [extracellular space] => 2 H+ [cytosol] + NAD+ [cytosol] + NADPH [cytosol]
   Genes: WP_053826296.1 and WP_053826297.1

8. NAD(P) transhydrogenase (periplasm) (THD2pp), EC 1.6.1.1
   NADH [cytosol] + NADP+ [cytosol] + 2 H+ [periplasm] => 2 H+ [cytosol] + NAD+ [cytosol] + NADPH [cytosol]
   Genes: WP_053826296.1 and WP_053826297.1

9. Thioredoxin reductase (NADPH) (TRDR), EC 1.8.1.9
   H+ + NADPH + Oxidized thioredoxin => NADP+ + Reduced thioredoxin  (cytosol)
   Genes: WP_045088943.1 or WP_053826503.1 or WP_053826855.1 or WP_053827123.1 or (WP_045088943.1 and WP_045090401.1) or (WP_045088943.1 and WP_053826855.1)

10. Cytochrome oxidase bd (menaquinol-8: 2 protons) (periplasm) (CYTBD2pp)
   2 H+ [cytosol] + Menaquinol 8 [cytosol] + 0.5 O2 [cytosol] => H2O [cytosol] + Menaquinone 8 [cytosol] + 2 H+ [periplasm]
   Genes: WP_045089583.1 and WP_053826298.1

11. NADH dehydrogenase (menaquinone-8 & 0 protons) (NADH10)
   H+ + Menaquinone 8 + NADH => Menaquinol 8 + NAD+  (cytosol)
   Genes: WP_045089307.1

12. NADH dehydrogenase (demethylmenaquinone-8 & 0 protons) (NADH9)
   2-Demethylmenaquinone 8 + H+ + NADH => 2-Demethylmenaquinol 8 + NAD+  (cytosol)
   Genes: WP_045089307.1

13. Trimethylamine N-oxide reductase (demethylmenaquinol 8) (TMAOR2e)
   2-Demethylmenaquinol 8 [cytosol] + H+ [extracellular space] + Trimethylamine N-oxide [extracellular space] => 2-Demethylmenaquinone 8 [cytosol] + H2O [extracellular space] + Trimethylamine [extracellular space]

Genes: WP_053825989.1, WP_045089583.1, WP_053826298.1, WP_082331526.1, WP_045089307.1, WP_053826296.1, WP_053826297.1, WP_045089585.1, WP_045088943.1, WP_053826503.1, WP_053826855.1, WP_053827123.1, WP_045090401.1